AGORA2 Enterococcus faecalis Merz151: genome-scale metabolic model of Enterococcus faecalis Merz151 (version 2.01)
AGORA2 reconstructs the metabolism of human-associated microbes: drafts from KBase/ModelSEED refined with the DEMETER pipeline (Heinken et al. 2023, PMID 36658342).

The model has 1242 reactions, 1060 metabolites and 796 genes. Metabolites by compartment: cytosol 894, extracellular space 166.

Subsystems (reactions, genes):
- Exchange/demand reaction: 181, 123
- Transport, extracellular: 178, 186
- Glycerophospholipid metabolism: 156, 22
- Fatty acid synthesis: 109, 6
- Nucleotide interconversion: 70, 36
- Cell wall biosynthesis: 58, 28
- Glycolysis/gluconeogenesis: 30, 38
- Pentose phosphate pathway: 25, 19
- Ubiquinone and other terpenoid-quinone biosynthesis: 24, 10
- Folate metabolism: 22, 17
- Pyrimidine synthesis: 22, 16
- Pyruvate metabolism: 20, 23
- Peptide metabolism: 18, 2
- Valine, leucine, and isoleucine metabolism: 16, 8
- Pyrimidine catabolism: 16, 12
- Arginine and proline metabolism: 14, 18
- Methionine and cysteine metabolism: 12, 17
- Terpenoid backbone biosynthesis: 12, 6
- Purine catabolism: 11, 11
- Vitamin B12 metabolism: 11, 1
- Aminosugar metabolism: 11, 14
- CoA synthesis: 11, 12
- Purine synthesis: 11, 13
- Glycine, serine, alanine, and threonine metabolism: 11, 10
- Reactions with no subsystem: 11, 10
- Phenylalanine metabolism: 11, 13
- NAD metabolism: 11, 9
- Starch and sucrose metabolism: 10, 11
- Inositol phosphate metabolism: 9, 6
- Thiamine metabolism: 9, 11
- Fructose and mannose metabolism: 8, 6
- Lysine metabolism: 7, 7
- Heme synthesis: 7, 2
- Galactose metabolism: 7, 11
- Pentose and glucuronate interconversions: 6, 7
- Alanine and aspartate metabolism: 6, 7
- Glutamate metabolism: 6, 7
- Drug metabolism: 6, 7
- Tyrosine metabolism: 5, 6
- Squalene and cholesterol synthesis: 5, 5
- Vitamin B2 metabolism: 5, 6
- Propanoate metabolism: 4, 4
- Nucleotide salvage pathway: 4, 4
- Glutathione metabolism: 4, 4
- Citric acid cycle: 4, 5
- Cholesterol metabolism: 4, 5
- Urea cycle: 4, 2
- Vitamin B6 metabolism: 3, 4
- Fatty acid oxidation: 3, 5
- Butanoate metabolism: 3, 2
- Plant polysaccharide degradation: 3, 0
- Glyoxylate and dicarboxylate metabolism: 3, 2
- ROS detoxification: 3, 3
- Nucleotide sugar metabolism: 2, 3
- tRNA Charging: 2, 1
- Selenoamino acid metabolism: 2, 2
- Unassigned: 2, 6
- Benzoate degradation: 1, 1
- Aminobenzoate degradation: 1, 1
- Ascorbate and aldarate metabolism: 1, 1
- Beta-alanine metabolism: 1, 1
- Biotin metabolism: 1, 3
- Heparan sulfate degradation: 1, 2
- Tetrahydrobiopterin metabolism: 1, 1
- Miscellaneous: 1, 0
- Biosynthesis of siderophore group nonribosomal peptides: 1, 1
- Oxidative phosphorylation: 1, 1
- Lipoate metabolism: 1, 2
- Lipopolysaccharide biosynthesis: 1, 1
- Others: 1, 1
- Sulfur metabolism: 1, 2